Pathway: RNA degradation - Arthrobacter sp. Helios
KEGG pathway artl03018
Organism: Arthrobacter sp. Helios (Prokaryotes > Bacteria > Actinomycetota > Arthrobacter)
Projected from a reference pathway through KEGG orthologs, so not all of it need apply to this organism.
Only part of this genome's gene assignments is listed here.
Class: Genetic Information Processing > Folding, sorting and degradation

## Genes
  eno (ArtHe_02185): enolase 1/2/3 [K01689; EC 4.2.1.11]
  rho (ArtHe_08985): transcription termination factor Rho [K03628]
  dnaK (ArtHe_12040): molecular chaperone DnaK [K04043]
  groL (ArtHe_00405): chaperonin GroEL [K04077; EC 5.6.1.7]
  groL (ArtHe_10200): chaperonin GroEL [K04077; EC 5.6.1.7]
  ArtHe_10890: DEAD/DEAH box helicase [K05592; EC 5.6.2.7]
  ppk2 (ArtHe_00885): polyphosphate kinase [K22468; EC 2.7.4.34]
